Carbon metabolism - Helicobacter winghamensis
KEGG pathway hwi01200
Organism: Helicobacter winghamensis (Prokaryotes > Bacteria > Campylobacterota > Helicobacter)
Projected from a reference pathway through KEGG orthologs, so not all of it need apply to this organism.
Class: Pathway map

Carbon metabolism is the most basic aspect of life. This map presents an overall view of central carbon metabolism, where the number of carbons is shown for each compound denoted by a circle, excluding a cofactor (CoA, CoM, THF, or THMPT) that is replaced by an asterisk. The map contains carbon utilization pathways of glycolysis (map00010), pentose phosphate pathway (map00030), and citrate cycle (map00020), and six known carbon fixation pathways (map00710 and map00720) as well as some pathways of methane metabolism (map00680). The six carbon fixation pathways are: (1) reductive pentose phosphate cycle (Calvin cycle) in plants and cyanobacteria that perform oxygenic photosynthesis, (2) reductive citrate cycle in photosynthetic green sulfur bacteria and some chemolithoautotrophs, (3) 3-hydroxypropionate bi-cycle in photosynthetic green nonsulfur bacteria, two variants of 4-hydroxybutyrate pathways in Crenarchaeota called (4) hydroxypropionate-hydroxybutyrate cycle and (5) dicarboxylate-hydroxybutyrate cycle, and (6) reductive acetyl-CoA pathway in methanogenic bacteria.

[Pentose phosphate pathway, non-oxidative phase, fructose-6P => ribose-5P (module M00007, complete in this genome)]
1) D-Fructose 6-phosphate + D-Glyceraldehyde 3-phosphate <=> D-Erythrose 4-phosphate + D-Xylulose 5-phosphate (R01067, EC 2.2.1.1). Catalysed by transketolase: tkt (A0Z60_05305).
2) D-Erythrose 4-phosphate + D-Fructose 6-phosphate <=> Sedoheptulose 7-phosphate + D-Glyceraldehyde 3-phosphate. Sedoheptulose 7-phosphate + D-Glyceraldehyde 3-phosphate <=> D-Erythrose 4-phosphate + D-Fructose 6-phosphate (R08575, EC 2.2.1.2). Catalysed by transaldolase: A0Z60_04390.
3) Sedoheptulose 7-phosphate + D-Glyceraldehyde 3-phosphate <=> D-Ribose 5-phosphate + D-Xylulose 5-phosphate (R01641, EC 2.2.1.1). Catalysed by transketolase: tkt.
4) D-Xylulose 5-phosphate <=> D-Ribulose 5-phosphate. D-Ribulose 5-phosphate <=> D-Xylulose 5-phosphate (R01529, EC 5.1.3.1). Catalysed by ribulose-phosphate 3-epimerase: rpe (A0Z60_05675).
5) D-Ribulose 5-phosphate <=> D-Ribose 5-phosphate. D-Ribose 5-phosphate <=> D-Ribulose 5-phosphate (R01056, EC 5.3.1.6). Catalysed by ribose 5-phosphate isomerase B: rpiB (A0Z60_04000).

[Citrate cycle, first carbon oxidation, oxaloacetate => 2-oxoglutarate (module M00010, complete in this genome)]
1) Oxaloacetate + Acetyl-CoA <=> Citrate. Citrate + CoA <=> Acetyl-CoA + H2O + Oxaloacetate (R00351, EC 2.3.3.1). Catalysed by citrate synthase: A0Z60_03885.
2) Citrate => Isocitrate. Citrate <=> cis-Aconitate + H2O (R01325, EC 4.2.1.3). Catalysed by aconitate hydratase 2 / 2-methylisocitrate dehydratase: acnB (A0Z60_02720). Then: Isocitrate <=> cis-Aconitate + H2O (R01900, EC 4.2.1.3). Catalysed by aconitate hydratase 2 / 2-methylisocitrate dehydratase: acnB. Alternatively: Citrate <=> Isocitrate (R01324, EC 4.2.1.3). Catalysed by aconitate hydratase 2 / 2-methylisocitrate dehydratase: acnB.
3) Isocitrate => 2-Oxoglutarate. Isocitrate + NADP+ <=> Oxalosuccinate + NADPH + H+ (R01899, EC 1.1.1.42). Catalysed by isocitrate dehydrogenase: A0Z60_06515. Then: Oxalosuccinate <=> 2-Oxoglutarate + CO2 (R00268, EC 1.1.1.42). Catalysed by isocitrate dehydrogenase: A0Z60_06515. Alternatively: Isocitrate + NADP+ <=> 2-Oxoglutarate + CO2 + NADPH + H+ (R00267, EC 1.1.1.42). Catalysed by isocitrate dehydrogenase: A0Z60_06515.

[Cysteine biosynthesis, serine => cysteine (module M00021, complete in this genome)]
1) L-Serine => O-Acetyl-L-serine. L-Serine + Acetyl-CoA <=> O-Acetyl-L-serine + CoA (R00586, EC 2.3.1.30). Catalysed by serine O-acetyltransferase: cysE (A0Z60_05315).
2) O-Acetyl-L-serine + Hydrogen sulfide => L-Cysteine. O-Acetyl-L-serine + Hydrogen sulfide <=> L-Cysteine + Acetate (R00897, EC 2.5.1.47). Catalysed by cysteine synthase: cysK (A0Z60_02715).

[Phosphate acetyltransferase-acetate kinase pathway, acetyl-CoA => acetate (module M00579, complete in this genome)]
1) Acetyl-CoA <=> Acetyl phosphate. Acetyl-CoA + Orthophosphate <=> CoA + Acetyl phosphate (R00230, EC 2.3.1.8). Catalysed by phosphate acetyltransferase: pta (A0Z60_05800).
2) Acetyl phosphate <=> Acetate. ATP + Acetate <=> ADP + Acetyl phosphate (R00315, EC 2.7.2.1). Catalysed by acetate kinase: A0Z60_05805.

[CAM (Crassulacean acid metabolism), dark (module M00168, complete in this genome)]
1) Phosphoenolpyruvate + CO2 => Oxaloacetate. Orthophosphate + Oxaloacetate <=> H2O + Phosphoenolpyruvate + CO2 (R00345, EC 4.1.1.31). Catalysed by phosphoenolpyruvate carboxylase: A0Z60_06860.
2) Oxaloacetate <=> (S)-Malate. (S)-Malate + NAD+ <=> Oxaloacetate + NADH + H+ (R00342, EC 1.1.1.37). Catalysed by malate dehydrogenase: A0Z60_03545.

[Reductive pentose phosphate cycle (Calvin cycle) (module M00165, partly present)]
1) CO2 + D-Ribulose 1,5-bisphosphate => 3-Phospho-D-glycerate. Reaction R00024. No gene is listed for this step.
2) 3-Phospho-D-glycerate <=> 3-Phospho-D-glyceroyl phosphate. ATP + 3-Phospho-D-glycerate <=> ADP + 3-Phospho-D-glyceroyl phosphate (R01512, EC 2.7.2.3). Catalysed by phosphoglycerate kinase: A0Z60_07715.
3) 3-Phospho-D-glyceroyl phosphate <=> D-Glyceraldehyde 3-phosphate. D-Glyceraldehyde 3-phosphate + Orthophosphate + NAD+ <=> 3-Phospho-D-glyceroyl phosphate + NADH + H+ (R01061, EC 1.2.1.12). Catalysed by glyceraldehyde 3-phosphate dehydrogenase (phosphorylating): gap (A0Z60_05790), gap (A0Z60_07125).
4) D-Glyceraldehyde 3-phosphate <=> Glycerone phosphate (R01015, EC 5.3.1.1). Catalysed by triosephosphate isomerase (TIM): A0Z60_08460.
5) D-Glyceraldehyde 3-phosphate + Glycerone phosphate <=> D-Fructose 1,6-bisphosphate. D-Fructose 1,6-bisphosphate <=> Glycerone phosphate + D-Glyceraldehyde 3-phosphate (R01068, EC 4.1.2.13). Catalysed by fructose-bisphosphate aldolase, class II: A0Z60_04050.
6) D-Fructose 1,6-bisphosphate => D-Fructose 6-phosphate. D-Fructose 1,6-bisphosphate + H2O <=> D-Fructose 6-phosphate + Orthophosphate (R00762, EC 3.1.3.11). Catalysed by fructose-1,6-bisphosphatase I: A0Z60_05680.
7) D-Fructose 6-phosphate + D-Glyceraldehyde 3-phosphate <=> D-Erythrose 4-phosphate + D-Xylulose 5-phosphate. Reaction R01067 (tkt), as in step 1 of module M00007.
8) D-Erythrose 4-phosphate + Glycerone phosphate => Sedoheptulose 1,7-bisphosphate. Sedoheptulose 1,7-bisphosphate <=> Glycerone phosphate + D-Erythrose 4-phosphate (R01829, EC 4.1.2.13). Catalysed by fructose-bisphosphate aldolase, class II: A0Z60_04050.
9) From the product of step 7: D-Erythrose 4-phosphate + D-Fructose 6-phosphate <=> Sedoheptulose 7-phosphate + D-Glyceraldehyde 3-phosphate. Reaction R08575 (A0Z60_04390), as in step 2 of module M00007.
10) From the product of step 8: Sedoheptulose 1,7-bisphosphate => Sedoheptulose 7-phosphate. Reaction R01845. No gene is listed for this step.
11) Sedoheptulose 7-phosphate + D-Glyceraldehyde 3-phosphate <=> D-Ribose 5-phosphate + D-Xylulose 5-phosphate. Reaction R01641 (tkt), as in step 3 of module M00007.
12) D-Ribose 5-phosphate <=> D-Ribulose 5-phosphate. Reaction R01056 (rpiB), as in step 5 of module M00007.
13) From the product of step 11: D-Xylulose 5-phosphate <=> D-Ribulose 5-phosphate. Reaction R01529 (rpe), as in step 4 of module M00007.
14) D-Ribulose 5-phosphate => D-Ribulose 1,5-bisphosphate. Reaction R01523. No gene is listed for this step.

[Reductive citrate cycle (Arnon-Buchanan cycle) (module M00173, partly present)]
1) Acetyl-CoA <=> Pyruvate. 2 Reduced ferredoxin + Acetyl-CoA + CO2 + 2 H+ <=> 2 Oxidized ferredoxin + Pyruvate + CoA (R01196, EC 1.2.7.1, 1.2.7.11). Catalysed by pyruvate ferredoxin oxidoreductase alpha subunit: A0Z60_07205; pyruvate ferredoxin oxidoreductase beta subunit: A0Z60_07200; pyruvate ferredoxin oxidoreductase delta subunit: A0Z60_07210; pyruvate ferredoxin oxidoreductase gamma subunit: A0Z60_07215; 2-oxoglutarate/2-oxoacid ferredoxin oxidoreductase subunit alpha: A0Z60_03535; 2-oxoglutarate/2-oxoacid ferredoxin oxidoreductase subunit beta: A0Z60_03530.
2) Pyruvate => Phosphoenolpyruvate. ATP + Pyruvate + H2O <=> AMP + Phosphoenolpyruvate + Orthophosphate (R00199, EC 2.7.9.2). Catalysed by pyruvate, water dikinase: ppsA (A0Z60_04370).
3) Phosphoenolpyruvate => Oxaloacetate. Reaction R00345 (A0Z60_06860), as in step 1 of module M00168.
Alternative to steps 2-3: Pyruvate => Oxaloacetate. ATP + Pyruvate + HCO3- <=> ADP + Orthophosphate + Oxaloacetate (R00344, EC 6.4.1.1). Catalysed by pyruvate carboxylase subunit A: A0Z60_02240; pyruvate carboxylase subunit B: oadA (A0Z60_02225).
4) Oxaloacetate <=> (S)-Malate. Reaction R00342 (A0Z60_03545), as in step 2 of module M00168.
5) (S)-Malate <=> Fumarate. (S)-Malate <=> Fumarate + H2O (R01082, EC 4.2.1.2). Catalysed by fumarate hydratase, class II: fumC (A0Z60_04175).
6) Fumarate <=> Succinate. Reaction R02164 or R00402. No gene is listed for this step.
7) Succinate <=> Succinyl-CoA. Reaction R00405. No gene is listed for this step.
8) Succinyl-CoA <=> 2-Oxoglutarate. 2 Reduced ferredoxin + Succinyl-CoA + CO2 + 2 H+ <=> 2 Oxidized ferredoxin + 2-Oxoglutarate + CoA (R01197, EC 1.2.7.11, 1.2.7.3). Catalysed by 2-oxoglutarate/2-oxoacid ferredoxin oxidoreductase subunit alpha: A0Z60_03535; 2-oxoglutarate/2-oxoacid ferredoxin oxidoreductase subunit beta: A0Z60_03530; 2-oxoglutarate ferredoxin oxidoreductase subunit delta: A0Z60_03540; 2-oxoglutarate ferredoxin oxidoreductase subunit gamma: A0Z60_03525.
9) 2-Oxoglutarate <=> Isocitrate. Reaction R00267 (A0Z60_06515), as in step 3 of module M00010.
10) Isocitrate => cis-Aconitate. Reaction R01900 (acnB), as in step 2 of module M00010.
11) cis-Aconitate => Citrate. Reaction R01325 (acnB), as in step 2 of module M00010.
12) Citrate => (3S)-Citryl-CoA. Reaction R01322. No gene is listed for this step.
13) (3S)-Citryl-CoA => Oxaloacetate + Acetyl-CoA. Reaction R00354. No gene is listed for this step.

[Glycolysis (Embden-Meyerhof pathway), glucose => pyruvate (module M00001, partly present)]
1) alpha-D-Glucose => alpha-D-Glucose 6-phosphate. Reaction R01786 or R02189 or R09085. No gene is listed for this step.
2) alpha-D-Glucose 6-phosphate <=> D-Fructose 6-phosphate (R13199, EC 5.3.1.9). Catalysed by glucose-6-phosphate isomerase: A0Z60_05795.
3) D-Fructose 6-phosphate => D-Fructose 1,6-bisphosphate. Reaction R00756 or R05805. No gene is listed for this step.
4) D-Fructose 1,6-bisphosphate <=> Glycerone phosphate + D-Glyceraldehyde 3-phosphate. Reaction R01068 (A0Z60_04050), as in step 5 of module M00165.
5) Glycerone phosphate <=> D-Glyceraldehyde 3-phosphate. Reaction R01015 (A0Z60_08460), as in step 4 of module M00165.
6) D-Glyceraldehyde 3-phosphate <=> 3-Phospho-D-glyceroyl phosphate. Reaction R01061 (gap), as in step 3 of module M00165.
7) 3-Phospho-D-glyceroyl phosphate <=> 3-Phospho-D-glycerate. Reaction R01512 (A0Z60_07715), as in step 2 of module M00165.
8) 3-Phospho-D-glycerate <=> 2-Phospho-D-glycerate. 2-Phospho-D-glycerate <=> 3-Phospho-D-glycerate (R01518, EC 5.4.2.12). Catalysed by 2,3-bisphosphoglycerate-independent phosphoglycerate mutase: A0Z60_01620.
9) 2-Phospho-D-glycerate <=> Phosphoenolpyruvate. 2-Phospho-D-glycerate <=> Phosphoenolpyruvate + H2O (R00658, EC 4.2.1.11). Catalysed by enolase 1/2/3: eno (A0Z60_07830).
10) Phosphoenolpyruvate => Pyruvate. Reaction R00200. No gene is listed for this step.

[Serine biosynthesis, glycerate-3P => serine (module M00020, partly present)]
1) 3-Phospho-D-glycerate => 3-Phosphonooxypyruvate. 3-Phospho-D-glycerate + NAD+ <=> 3-Phosphonooxypyruvate + NADH + H+ (R01513, EC 1.1.1.95). Catalysed by D-3-phosphoglycerate dehydrogenase / 2-oxoglutarate reductase: A0Z60_04910.
2) 3-Phosphonooxypyruvate => O-Phospho-L-serine. Reaction R04173. No gene is listed for this step.
3) O-Phospho-L-serine => L-Serine. O-Phospho-L-serine + H2O <=> L-Serine + Orthophosphate (R00582, EC 3.1.3.3). Catalysed by phosphoserine phosphatase: serB (A0Z60_04385).

[Further reactions]
Acetyl-CoA => Malonyl-CoA. ATP + Acetyl-CoA + HCO3- <=> ADP + Orthophosphate + Malonyl-CoA (R00742, EC 6.4.1.2). Catalysed by acetyl-CoA carboxylase, biotin carboxylase subunit: A0Z60_08440; acetyl-CoA carboxylase carboxyl transferase subunit alpha: accA (A0Z60_05945); acetyl-CoA carboxylase carboxyl transferase subunit beta: accD (A0Z60_05180); acetyl-CoA carboxylase biotin carboxyl carrier protein: accB (A0Z60_08445).
Glycine => L-Serine. 5,10-Methylenetetrahydrofolate + Glycine + H2O <=> Tetrahydrofolate + L-Serine (R00945, EC 2.1.2.1). Catalysed by glycine hydroxymethyltransferase: A0Z60_04615.
10-Formyltetrahydrofolate => 5,10-Methenyltetrahydrofolate. 5,10-Methenyltetrahydrofolate + H2O <=> 10-Formyltetrahydrofolate + H+ (R01655, EC 3.5.4.9). Catalysed by methylenetetrahydrofolate dehydrogenase (NADP+) / methenyltetrahydrofolate cyclohydrolase: folD (A0Z60_03985).
5,10-Methenyltetrahydrofolate => 5,10-Methylenetetrahydrofolate. 5,10-Methylenetetrahydrofolate + NADP+ <=> 5,10-Methenyltetrahydrofolate + NADPH (R01220, EC 1.5.1.5). Catalysed by methylenetetrahydrofolate dehydrogenase (NADP+) / methenyltetrahydrofolate cyclohydrolase: folD.
(S)-Malate <=> Pyruvate + CO2. (S)-Malate + NADP+ <=> Pyruvate + CO2 + NADPH + H+ (R00216, EC 1.1.1.40). Catalysed by malate dehydrogenase (oxaloacetate-decarboxylating)(NADP+): A0Z60_08325.
D-Ribose 5-phosphate <=> 5-Phospho-alpha-D-ribose 1-diphosphate. ATP + D-Ribose 5-phosphate <=> AMP + 5-Phospho-alpha-D-ribose 1-diphosphate (R01049, EC 2.7.6.1). Catalysed by ribose-phosphate pyrophosphokinase: A0Z60_04815.
(S)-Malate => Oxaloacetate. (S)-Malate + Quinone <=> Oxaloacetate + Hydroquinone (R00361, EC 1.1.5.4). Catalysed by malate dehydrogenase (quinone): A0Z60_04330.
(Z)-But-2-ene-1,2,3-tricarboxylate <=> (2S,3R)-3-Hydroxybutane-1,2,3-tricarboxylate. (2S,3R)-3-Hydroxybutane-1,2,3-tricarboxylate <=> (Z)-But-2-ene-1,2,3-tricarboxylate + H2O (R04425, EC 4.2.1.99). Catalysed by aconitate hydratase 2 / 2-methylisocitrate dehydratase: acnB.
alpha-D-Glucose 6-phosphate <=> beta-D-Fructose 6-phosphate (R02740, EC 5.3.1.9). Catalysed by glucose-6-phosphate isomerase: A0Z60_05795.
L-Serine => Ammonia + Pyruvate. L-Serine <=> Pyruvate + Ammonia (R00220, EC 4.3.1.19). Catalysed by threonine dehydratase: A0Z60_01480.
Formate => CO2. Formate + NAD+ <=> H+ + CO2 + NADH (R00519, EC 1.17.1.9). Catalysed by formate dehydrogenase major subunit: A0Z60_03960.

[Modules complete in this genome]
Cysteine biosynthesis, serine => cysteine (M00021)
Citrate cycle, first carbon oxidation, oxaloacetate => 2-oxoglutarate (M00010)
PRPP biosynthesis, ribose-5P => PRPP (M00005)
Pentose phosphate pathway, non-oxidative phase, fructose-6P => ribose-5P (M00007)
Phosphate acetyltransferase-acetate kinase pathway, acetyl-CoA => acetate (M00579)
CAM (Crassulacean acid metabolism), dark (M00168)
Pyruvate oxidation, pyruvate => acetyl-CoA (M00307)
